lipid IVA biosynthesis (Vibrio cholerae serogroup O1 El Tor) in an organism or community that the file does not name
Subsystem of YL27 (AGStecher/OMM12-Resource), a genome-scale metabolic model of an organism or community that the file does not name. It holds 6 reactions and 6 genes.

1. (R)-3-Hydroxytetradecanoly-[acyl-carrier-protein]:UDP-N-acetyl-glucosamine 3-O-(3-hydroxytetradecanoyl)transferase (rxn06729_c0), EC 2.3.1.129
   UDP-N-acetylglucosamine + HMA -> UDP-3-O-(beta-hydroxymyristoyl)-N-acetylglucosamine + ACP  (cytosol)
   Genes: QQR08902_1
   KEGG R04567; MetaNetX MNXR105028

2. UDP-3-O-[(3R)-3-hydroxymyristoyl]-N-acetylglucosamine amidohydrolase (rxn03146_c0), EC 3.5.1.108
   H2O + UDP-3-O-(beta-hydroxymyristoyl)-N-acetylglucosamine <-> Acetate + UDP-3-O-(beta-hydroxymyristoyl)-D-glucosamine  (cytosol)
   Genes: QQR08901_1
   KEGG R04587; MetaNetX MNXR105110

3. (3R)-3-hydroxymyristoyl-[acyl-carrier protein]:UDP-3-O-[(3R)-3-hydroxymyristoyl]-alpha-D-glucosamine N-acetyltransferase (rxn06723_c0), EC 2.3.1.191
   UDP-3-O-(beta-hydroxymyristoyl)-D-glucosamine + HMA -> H+ + UDP-2,3-bis(3-hydroxytetradecanoyl)glucosamine + ACP  (cytosol)
   Genes: QQR10470_1
   KEGG R04550; MetaNetX MNXR105007

4. UDP-2,3-bis[(3R)-3-hydroxymyristoyl]-alpha-D-glucosamine 2,3-bis[(3R)-3-hydroxymyristoyl]-beta-D-glucosaminyl 1-phosphate phosphohydrolase (rxn03130_c0), EC 3.6.1.54
   H2O + UDP-2,3-bis(3-hydroxytetradecanoyl)glucosamine -> 2 H+ + UMP + Lipid X  (cytosol)
   Genes: QQR08671_1
   KEGG R04549; MetaNetX MNXR105170

5. UDP-2,3-bis(3-hydroxytetradecanoyl)glucosamine:2,3-bis-(3-hydroxytetradecanoyl)-alpha-D-glucosaminyl-1-phosphate 2,3-bis(3-hydroxytetradecanoyl)-glucosaminyltransferase (rxn03159_c0), EC 2.4.1.182
   UDP-2,3-bis(3-hydroxytetradecanoyl)glucosamine + Lipid X <-> UDP + Lipid A disaccharide  (cytosol)
   Genes: QQR08529_1
   KEGG R04606; MetaNetX MNXR101119

6. ATP:2,3,2',3'-tetrakis(3-hydroxytetradecanoyl)-D-glucosaminyl-beta-D-1,6-glucosaminyl-alpha-phosphate 4-O'-phosphotransferase (rxn03181_c0), EC 2.7.1.130
   ATP + Lipid A disaccharide -> H+ + ADP + Lipid IV(A)  (cytosol)
   Genes: QQR08750_1
   KEGG R04657; MetaNetX MNXR104762

Genes: QQR08671_1, QQR08901_1, QQR08529_1, QQR08750_1, QQR10470_1, QQR08902_1